One subsystem of 33039.0 (lanl/friendlyNets), a genome-scale metabolic model of Mediterraneibacter torques: 5 reactions and 2 genes.
The model file names no subsystems; reactions are grouped by the subsystem or pathway that their identifiers have in BiGG, VMH, KEGG or MetaCyc, so a group may be only a fragment of its pathway.

reaction | equation | compartment | EC | gene rule | PMID
D-ribulose 5-phosphate formate-lyase (L-3,4-dihydroxybutan-2-one 4-phosphate-forming) | D-Ribulose5-phosphate → Formate + 3-4-dihydroxy-2-butanone4-phosphate + H+ | cytosol | 4.1.99.12 | URW88157.1 | -
5-amino-6-(D-ribitylamino)uracil butanedionetransferase | 4--1-D-Ribitylamino-5-aminouracil + 3-4-dihydroxy-2-butanone4-phosphate → 6-7-Dimethyl-8--1-D-ribityllumazine + 2 H2O + Phosphate + H+ | cytosol | 2.5.1.78 | URW88156.1 | -
GTP 7,8-8,9-dihydrolase (diphosphate-forming) | GTP + 3 H2O → 2,5-Diamino-6-(5'-phosphoribosylamino)-4-pyrimidineone + PPi + Formate + 3 H+ | cytosol | 3.5.4.25 | URW88157.1 | -
ATP:riboflavin 5'-phosphotransferase | ATP + Riboflavin → ADP + FMN + H+ | cytosol | 2.7.1.26 | - | -
ATP:FMN adenylyltransferase | ATP + FMN → PPi + FAD | cytosol | 2.7.7.2 | - | -

Genes: URW88157.1, URW88156.1

Subsystem: Riboflavin metabolism